Anthocyanin biosynthesis in Holzapfeliella floricola DSM 23037 = JCM 16512
Subsystem of Lactobacillus floricola DSM 23037 = JCM 16512 (Tjmoutinho/Lactobacillus), a genome-scale metabolic model of Holzapfeliella floricola DSM 23037 = JCM 16512. It holds 6 reactions and 1 gene.
The model file names no subsystems; reactions are grouped by the subsystem or pathway that their identifiers have in BiGG, VMH, KEGG or MetaCyc, so a group may be only a fragment of its pathway.

1. hydroxycinnamoyl-CoA:anthocyanidin 3,5-diglucoside 5-O-glucoside-6'''-O-hydroxycinnamoyltransferase, EC 2.3.1.153
   4-Coumaroyl-CoA + Pelargonin <=> CoA + Pelargonidin 3-O-beta-D-glucoside 5-O-(6-coumaroyl-beta-D-glucoside)  (cytosol)
   Genes: 1423744_._4_._peg_._436

2. hydroxycinnamoyl-CoA:anthocyanidin 3,5-diglucoside 5-O-glucoside-6'''-O-hydroxycinnamoyltransferase, EC 2.3.1.153
   Caffeoyl-CoA + Cyanin <=> CoA + Cyanidin 3-glucoside 5-caffeoylglucoside  (cytosol)
   Genes: 1423744_._4_._peg_._436

3. hydroxycinnamoyl-CoA:anthocyanidin 3,5-diglucoside 5-O-glucoside-6'''-O-hydroxycinnamoyltransferase, EC 2.3.1.153
   Caffeoyl-CoA + Delphin <=> CoA + Delphinidin 3-glucoside 5-caffoyl-glucoside  (cytosol)
   Genes: 1423744_._4_._peg_._436

4. hydroxycinnamoyl-CoA:anthocyanidin 3,5-diglucoside 5-O-glucoside-6'''-O-hydroxycinnamoyltransferase, EC 2.3.1.153
   4-Coumaroyl-CoA + Delphin <=> CoA + Delphinidin 3-O-beta-D-glucoside 5-O-(6-coumaroyl-beta-D-glucoside)  (cytosol)
   Genes: 1423744_._4_._peg_._436

5. hydroxycinnamoyl-CoA:anthocyanidin 3,5-diglucoside 5-O-glucoside-6'''-O-hydroxycinnamoyltransferase, EC 2.3.1.153
   Caffeoyl-CoA + Pelargonin <=> CoA + Pelargonidin 3-glucoside 5-caffeoylglucoside  (cytosol)
   Genes: 1423744_._4_._peg_._436

6. hydroxycinnamoyl-CoA:anthocyanidin 3,5-diglucoside 5-O-glucoside-6'''-O-hydroxycinnamoyltransferase, EC 2.3.1.153
   4-Coumaroyl-CoA + Cyanin <=> CoA + Cyanidin 3-O-beta-D-glucoside 5-O-(6-coumaroyl-beta-D-glucoside)  (cytosol)
   Genes: 1423744_._4_._peg_._436